Glutamate metabolism in Escherichia coli P0302293 2
Subsystem of AGORA2 Escherichia coli P0302293 2, a genome-scale metabolic model of Escherichia coli P0302293 2, version 2.01. It holds 11 reactions and 23 genes.

- D-Glutamate ⇌ L-glutamate in the cytosol. glutamate racemase (EC 5.1.1.3), encoded by 1116073.3.2715.peg or 1116073.3.4459.peg.
- 4-Aminobutanoate + 2-Oxoglutarate ⇌ L-glutamate + Succinic semialdehyde in the cytosol. 4-aminobutyrate transaminase (EC 2.6.1.19), encoded by ECP03022932_RS17100 or ECP03022932_RS10235.
- 2-Oxoglutarate + L-alanine ⇌ L-glutamate + Pyruvate in the cytosol. L-Alanine Transaminase (EC 2.6.1.2), encoded by 1116073.3.2569.peg.
- ATP + L-glutamate + Ammonium → ADP + L-glutamine + H+ + phosphate in the cytosol. Glutamine Synthetase (EC 6.3.1.2), encoded by 1116073.3.4350_18.peg.
- L-glutamine + H2O → L-glutamate + Ammonium in the cytosol. glutaminase (EC 1.4.1.13, 1.4.7.1, 3.5.1.2, 3.5.1.38, 4.3.3.6, 6.3.4.2, 6.3.5.2, 6.3.5.4, 6.3.5.5), encoded by 1116073.3.1776.peg or 1116073.3.538.peg.
- L-glutamate + H+ → 4-Aminobutanoate + CO2 in the cytosol. Glutamate Decarboxylase (EC 4.1.1.15), encoded by ECP03022932_RS05445 or ECP03022932_RS27605 or ECP03022932_RS15775 or ECP03022932_RS26515 or ECP03022932_RS16075.
- L-glutamate + H2O + NADP+ ⇌ 2-Oxoglutarate + H+ + NADPH + Ammonium in the cytosol. glutamate dehydrogenase (NADP) (EC 1.4.1.4), encoded by 1116073.3.1992_8.peg.
- 2 L-glutamate + NADP+ ⇌ 2-Oxoglutarate + L-glutamine + H+ + NADPH in the cytosol. L-Glutamate:NADP+ oxidoreductase (transaminating) (EC 1.4.1.13), encoded by ECP03022932_RS06965 and (ECP03022932_RS06960 or ECP03022932_RS10380).
- 2-Oxoglutarate + L-glutamine + H+ + NADH → 2 L-glutamate + NAD+ in the cytosol. glutamate synthase (NADH2) (EC 1.4.1.13), encoded by 1116073.3.2736_2.peg or 1116073.3.2887_2.peg or 1116073.3.3163_2.peg or 1116073.3.3649_1.peg or 1116073.3.3650_2.peg.
- 1-Pyrroline-5-carboxylate + 2 H2O + NAD+ → L-glutamate + H+ + NADH in the cytosol. 1-pyrroline-5-carboxylate dehydrogenase (EC 1.5.1.12), encoded by ECP03022932_RS18615.
- L-Glutamate 5-semialdehyde + H2O + NAD+ → L-glutamate + 2 H+ + NADH in the cytosol. 1-pyrroline-5-carboxylate dehydrogenase (EC 1.5.1.12), encoded by ECP03022932_RS18615.